methoxylated aromatic compound degradation II in Serinicoccus marinus
Subsystem of Serinicoccus-marinus (paromita98/RECONSTRUCTION-OF-GENOME-SCALE-METABOLIC-MODEL), a genome-scale metabolic model of Serinicoccus marinus. It holds 4 reactions and 4 genes.

reaction | equation | compartment | EC | gene rule | PMID
Acetate:CoA ligase (ADP-forming) | ATP + CoA + Acetate <=> Phosphate + ADP + Acetyl-CoA | cytosol | 6.2.1.13 | NZ_CP043808_1_1438057_1440039 | -
Propanoate:CoA ligase (ADP-forming) | ATP + CoA + Propionate <=> Phosphate + ADP + Propionyl-CoA | cytosol | 6.2.1.13 | NZ_CP043808_1_1438057_1440039 | -
5,10-Methylenetetrahydromethanopterin:coenzyme-F420 oxidoreductase | H+ + Coenzyme F420 + 5,10-Methylenetetrahydromethanopterin <=> Reduced coenzyme F420 + 5,10-Methenyltetrahydromethanopterin | cytosol | 1.5.98.1 | NZ_CP043808_1_3229768_3228656 | -
5,10-Methylenetetrahydromethanopterin:coenzyme-F420 oxidoreductase | 5,10-Methylenetetrahydromethanopterin + Reduced coenzyme F420 <=> Coenzyme F420 + 5-Methyl-H4MPT | cytosol | 1.5.98.2 | NZ_CP043808_1_1451940_1452785 or NZ_CP043808_1_1715943_1714903 | -

Genes: NZ_CP043808_1_1438057_1440039, NZ_CP043808_1_3229768_3228656, NZ_CP043808_1_1451940_1452785, NZ_CP043808_1_1715943_1714903